1252_or_mb1_mdr_rdr_dp_mb2_lib_bz_fix (JorgeAEP/JorgeEspejel_MasterThesis): Fatty Acid Degradation
Organism: an organism or community that the file does not name
6 reactions and 5 genes.
The model file names no subsystems; reactions are grouped by the subsystem or pathway that their identifiers have in BiGG, VMH, KEGG or MetaCyc, so a group may be only a fragment of its pathway.

1. Acyl-CoA dehydrogenase (butanoyl-CoA) (ACOAD1), EC 1.3.1.44, 1.3.1.9, 1.3.99.2
   Crotonoyl-CoA + H+ + NADH => Butanoyl-CoA + NAD+  (cytosol)
   Genes: JKJOLH_00435 or JKJOLH_03389

2. Acyl-CoA dehydrogenase (hexanoyl-CoA) (ACOAD2), EC 1.3.1.44
   H+ + Trans-Hex-2-enoyl-CoA + NADH <=> Hexanoyl-CoA (n-C6:0CoA) + NAD+  (cytosol)
   Genes: JKJOLH_00435 or JKJOLH_03389

3. Acyl-CoA dehydrogenase (octanoyl-CoA) (ACOAD3), EC 1.3.99.3
   NAD+ + Octanoyl-CoA (n-C8:0CoA) <=> H+ + NADH + Trans-Oct-2-enoyl-CoA  (cytosol)
   Genes: JKJOLH_00435 or JKJOLH_03389

4. Fatty acid  CoA ligase  tetradecanoate (FACOAL140)
   ATP + CoA + Tetradecanoate (n-C14:0) => AMP + Diphosphate + Tetradecanoyl-CoA (n-C14:0CoA)  (cytosol)
   Genes: JKJOLH_00567 or JKJOLH_03345

5. Acyl-CoA dehydrogenase (tetradecanoyl-CoA) (ACOAD6), EC 1.3.99.3
   NAD+ + Tetradecanoyl-CoA (n-C14:0CoA) <=> H+ + NADH + Trans-Tetradec-2-enoyl-CoA  (cytosol)
   Genes: JKJOLH_00435 or JKJOLH_03389

6. R hydroxy acyl CoA thioesterase  C40 (HBRCH)
   (R)-3-Hydroxybutyryl-CoA + H2O => (R)-3-Hydroxybutanoate + CoA + H+  (cytosol)
   Genes: JKJOLH_01579